SRR9206226.asm1 (Gibbons-Lab/2021_microbiome_course_data): Arginine and proline metabolism
Organism: an organism or community that the file does not name
39 reactions and 22 genes.
The model file names no subsystems; reactions are grouped by the subsystem or pathway that their identifiers have in BiGG, VMH, KEGG or MetaCyc, so a group may be only a fragment of its pathway.

1. 4-aminobutyrate transaminase (ABTA), EC 2.6.1.19
   4-Aminobutanoate + 2-Oxoglutarate → L-Glutamate + Succinic semialdehyde  (cytosol)
   Genes: k141_21_100 or k141_21_178 or k141_6_45
   Rhea 23352, 23353; KEGG R01648; MetaNetX MNXR95186

2. N-acetylglutamate synthase (ACGS), EC 2.3.1.1
   Acetyl-CoA + L-Glutamate → N-Acetyl-L-glutamate + CoA + H+  (cytosol)
   Genes: k141_38_275 or k141_42_30 or k141_5_63
   Rhea 24292, 24293; KEGG R00259; MetaNetX MNXR95259

3. Acetylglutamate kinase (ACGK), EC 2.7.2.8
   N-Acetyl-L-glutamate + ATP → N-Acetyl-L-glutamyl 5-phosphate + ADP  (cytosol)
   Genes: k141_5_63
   Rhea 14629, 14630; KEGG R02649; MetaNetX MNXR95256

4. N-acetyl-g-glutamyl-phosphate reductase (AGPR), EC 1.2.1.38
   N-Acetyl-L-glutamate 5-semialdehyde + NADP+ + Phosphate ⇌ N-Acetyl-L-glutamyl 5-phosphate + H+ + NADPH  (cytosol)
   Genes: k141_38_276
   Rhea 21588, 21589; KEGG R03443; MetaNetX MNXR95530

5. Acetylornithine transaminase (ACOTA), EC 2.6.1.11
   N2-Acetyl-L-ornithine + 2-Oxoglutarate ⇌ N-Acetyl-L-glutamate 5-semialdehyde + L-Glutamate  (cytosol)
   Genes: k141_21_100 or k141_6_45
   Rhea 18049, 18050; KEGG R02283; MetaNetX MNXR95388

6. Glutamate 5-kinase (GLU5K), EC 2.7.2.11
   ATP + L-Glutamate → ADP + L-Glutamate 5-phosphate  (cytosol)
   Genes: k141_21_62
   Rhea 14877, 14878; KEGG R00239; MetaNetX MNXR100277

7. Glutamate-5-semialdehyde dehydrogenase (G5SD), EC 1.2.1.41
   L-Glutamate 5-phosphate + H+ + NADPH → L-Glutamate 5-semialdehyde + NADP+ + Phosphate  (cytosol)
   Genes: k141_21_62 or k141_21_63
   Rhea 19541, 19542; KEGG R03313; MetaNetX MNXR99896

8. L-glutamate 5-semialdehyde dehydratase (spontaneous) (G5SADs)
   L-Glutamate 5-semialdehyde → 1-Pyrroline-5-carboxylate + H2O + H+  (cytosol)
   Genes: none (spontaneous)
   Rhea 28234, 28235; KEGG R03314; MetaNetX MNXR99897

9. 1-pyrroline-5-carboxylate dehydrogenase (P5CD), EC 1.2.1.88, 1.5.1.12
   1-Pyrroline-5-carboxylate + 2 H2O + NAD+ → L-Glutamate + H+ + NADH  (cytosol)
   Genes: k141_14_288
   Rhea 16417, 16418; KEGG R00707; MetaNetX MNXR102301

10. Ornithine transaminase (ORNTA), EC 2.6.1.13
   2-Oxoglutarate + Ornithine ⇌ L-Glutamate 5-semialdehyde + L-Glutamate  (cytosol)
   Genes: k141_6_45
   Rhea 25160, 25161; KEGG R00667; MetaNetX MNXR102220

11. Pyrroline-5-carboxylate reductase (P5CR), EC 1.5.1.2
   1-Pyrroline-5-carboxylate + 2 H+ + NADPH → NADP+ + L-Proline  (cytosol)
   Genes: k141_14_204
   Rhea 14109, 14110; KEGG R01251; MetaNetX MNXR102302

12. Proline dehydrogenase (PROD2), EC 1.5.-.-, 1.5.99.8
   FAD + L-Proline → 1-Pyrroline-5-carboxylate + FADH2 + H+  (cytosol)
   Genes: k141_14_288
   Rhea 26124, 26125; KEGG R10507; MetaNetX MNXR103187

13. Pyrroline-5-carboxylate reductase(nadh) (P5CRx), EC 1.5.1.2, 1.5.99.8
   1-Pyrroline-5-carboxylate + 2 H+ + NADH → NAD+ + L-Proline  (cytosol)
   Genes: k141_14_204
   Rhea 14105, 14106; KEGG R01248; MetaNetX MNXR102303

14. Proline dehydrogenase (q8) (PROD3)
   L-Proline + Ubiquinone-8 → 1-Pyrroline-5-carboxylate + H+ + Ubiquinol-8  (cytosol)
   Genes: k141_14_288

15. Glutamate 5 semialdehyde dehydrogenase (G5SD2), EC 1.2.1.41
   L-Glutamate 5-phosphate + H+ + NADH → L-Glutamate 5-semialdehyde + NAD+ + Phosphate  (cytosol)
   Genes: k141_21_63
   MetaNetX MNXR99898

16. Succinate-semialdehyde dehydrogenase (NAD) (SSALx), EC 1.2.1.16, 1.2.1.24
   H2O + NAD+ + Succinic semialdehyde → 2 H+ + NADH + Succinate  (cytosol)
   Genes: k141_14_288
   Rhea 13217, 13218; KEGG R00713; MetaNetX MNXR104540

17. Succinate-semialdehyde dehydrogenase (NADP) (SSALy), EC 1.2.1.16, 1.2.1.79
   H2O + NADP+ + Succinic semialdehyde → 2 H+ + NADPH + Succinate  (cytosol)
   Genes: k141_14_288
   Rhea 13213, 13214; KEGG R00714; MetaNetX MNXR104541

18. Acetylornithine deacetylase (ACODA), EC 3.5.1.14, 3.5.1.16
   N2-Acetyl-L-ornithine + H2O → Acetate + Ornithine  (cytosol)
   Genes: k141_38_275
   Rhea 15941, 15942; KEGG R00669; MetaNetX MNXR95377

19. Ornithine carbamoyltransferase (OCBT), EC 2.1.3.3
   Carbamoyl phosphate + Ornithine ⇌ L-Citrulline + H+ + Phosphate  (cytosol)
   Genes: k141_26_26
   Rhea 19513, 19514; KEGG R01398; MetaNetX MNXR102137

20. Argininosuccinate synthase (ARGSS), EC 6.3.4.5
   L-Aspartate + ATP + L-Citrulline → AMP + N(omega)-(L-Arginino)succinate + H+ + Diphosphate  (cytosol)
   Genes: k141_21_31 or k141_6_84
   Rhea 10932, 10933; KEGG R01954; MetaNetX MNXR138060

21. Argininosuccinate lyase (ARGSL), EC 4.3.2.1
   N(omega)-(L-Arginino)succinate ⇌ L-Arginine + Fumarate  (cytosol)
   Genes: k141_21_31 or k141_6_84
   Rhea 24020, 24021; KEGG R01086; MetaNetX MNXR138059

22. Arginine decarboxylase (ARGDC), EC 4.1.1.19
   L-Arginine + H+ → Agmatine + CO2  (cytosol)
   Genes: k141_38_62
   Rhea 17641, 17642; KEGG R00566; MetaNetX MNXR95940

23. Arginine racemase (ARGR)
   L-Arginine ⇌ D-Arginine  (cytosol)
   Genes: k141_14_222

24. L Arginine pyruvate transaminase (ARUH), EC 2.6.1.84
   L-Arginine + Pyruvate ⇌ 2-Oxoarginine + L-Alanine  (cytosol)
   Genes: k141_26_7
   Rhea 13833, 13834; KEGG R08197; MetaNetX MNXR96038

25. Ornithine carbamoyltransferase  catabolic (OCBT2i)
   L-Citrulline + H+ + Phosphate → Carbamoyl phosphate + Ornithine  (cytosol)
   Genes: k141_26_26

26. Arginine decarboxylase (ARGDCpp), EC 4.1.1.19
   L-Arginine + H+ → Agmatine + CO2  (periplasm)
   Genes: k141_38_62
   Rhea 17641, 17642; KEGG R00566; MetaNetX MNXR95940

27. Carbamoyl-phosphate synthase (glutamine-hydrolysing) (CBPS), EC 6.3.5.5
   2 ATP + L-Glutamine + H2O + Bicarbonate → 2 ADP + Carbamoyl phosphate + L-Glutamate + 2 H+ + Phosphate  (cytosol)
   Genes: k141_10_34 or k141_10_35 or k141_27_130 or (k141_10_34 and k141_10_35) or (k141_10_35 and k141_9_26)
   Rhea 18633, 18634; KEGG R00575; MetaNetX MNXR96485

28. 5-methylthioribose kinase (MTRK), EC 2.7.1.100
   5-Methylthio-D-ribose + ATP → 5-Methylthio-5-deoxy-D-ribose 1-phosphate + ADP + H+  (cytosol)
   Rhea 22312, 22313; KEGG R04143; MetaNetX MNXR101760

29. 5-methylthioribose-1-phosphate isomerase (MTRI), EC 5.3.1.23
   5-Methylthio-5-deoxy-D-ribose 1-phosphate ⇌ 5-Methylthio-5-deoxy-D-ribulose 1-phosphate  (cytosol)
   Rhea 19989, 19990; KEGG R04420; MetaNetX MNXR101759

30. 5-Methylthio-5-deoxy-D-ribulose 1-phosphate dehydratase (MDRPD), EC 4.2.1.109
   5-Methylthio-5-deoxy-D-ribulose 1-phosphate → 2,3-diketo-5-methylthio-1-phosphopentane + H2O  (cytosol)
   Rhea 15549, 15550; KEGG R07392; MetaNetX MNXR125830

31. Putrescine Transaminase (PTRCTA), EC 2.6.1.29, 2.6.1.82
   2-Oxoglutarate + Putrescine → 4-Aminobutanal + L-Glutamate  (cytosol)
   Genes: k141_21_100
   Rhea 23816, 23817; KEGG R01155; MetaNetX MNXR103337

32. L erythro 4 Hydroxyglutamate2 oxoglutarate aminotransferase (EHGLAT), EC 2.6.1.23
   2-Oxoglutarate + L erythro 4 Hydroxyglutamate → 4 Hydroxy 2 oxoglutarate + L-Glutamate  (cytosol)
   Genes: k141_26_7 or k141_38_134
   MetaNetX MNXR97908

33. L hydroxyproline reductase  NAD (HPROa), EC 1.5.1.12, 1.5.1.2
   L 1 Pyrroline 3 hydroxy 5 carboxylate + 2 H+ + NADH → Trans 4 Hydroxy L proline + NAD+  (cytosol)
   Genes: k141_14_204
   KEGG R03291; MetaNetX MNXR100698

34. L hydroxyproline reductase  NADP (HPROb), EC 1.5.1.12, 1.5.1.2
   L 1 Pyrroline 3 hydroxy 5 carboxylate + 2 H+ + NADPH ⇌ Trans 4 Hydroxy L proline + NADP+  (cytosol)
   Genes: k141_14_204
   KEGG R03293; MetaNetX MNXR100699

35. Trans-4-Hydroxy-L-proline:NAD+ 5-oxidoreductase Arginine and proline metabolism EC:1.5.1.2 (HPROx), EC 1.5.1.12
   Trans 4 Hydroxy L proline + NAD+ ⇌ L 1 Pyrroline 3 hydroxy 5 carboxylate + 2 H+ + NADH  (cytosol)
   Genes: k141_14_204 or k141_14_288
   KEGG R03291; MetaNetX MNXR100698

36. L-1-pyrroline-3-hydroxy-5-carboxylate dehydrogenase (PHCD), EC 1.2.1.88, 1.5.1.12
   L 1 Pyrroline 3 hydroxy 5 carboxylate + 2 H2O + NAD+ → L erythro 4 Hydroxyglutamate + H+ + NADH  (cytosol)
   Genes: k141_14_288
   Rhea 31155, 31156; KEGG R04444; MetaNetX MNXR102616

37. PY5CCR
   L 1 Pyrroline 3 hydroxy 5 carboxylate + NADH + 2 H+ → Trans 4 Hydroxy L proline + NAD+  (cytosol)
   Genes: k141_14_204

38. PY5CCR2
   L 1 Pyrroline 3 hydroxy 5 carboxylate + NADPH + 2 H+ → Trans 4 Hydroxy L proline + NADP+  (cytosol)
   Genes: k141_14_204

39. PY5CDHE
   L 1 Pyrroline 3 hydroxy 5 carboxylate + 2 H2O + NADP+ → L erythro 4 Hydroxyglutamate + H+ + NADPH  (cytosol)
   Genes: k141_14_288

Genes: k141_21_100, k141_21_178, k141_6_45, k141_5_63, k141_38_275, k141_42_30, k141_38_276, k141_38_62, k141_14_222, k141_21_31, k141_6_84, k141_26_7, k141_10_34, k141_10_35, k141_27_130, k141_9_26, k141_38_134, k141_21_62, k141_21_63, k141_14_204, k141_14_288, k141_26_26